# Tryptophan metabolism - Streptococcus sp. KHUD_013
KEGG pathway stkk00380
Organism: Streptococcus sp. KHUD_013
The steps and any description are KEGG's general ones. This genome's genes are matched to them by orthology.
Only part of this genome's gene assignments is listed here.
Class: Metabolism > Amino acid metabolism

Reactions
- 2-Oxoadipate => Glutaryl-CoA. 2-Oxoadipate + CoA + NAD+ <=> Glutaryl-CoA + CO2 + NADH + H+ (R01933, EC 1.2.1.-). Catalysed by dihydrolipoyl dehydrogenase: lpdA (ACOXXR_04895).
